One subsystem of Path2Models BMID000000140602, a genome-scale metabolic model of Burkholderia gladioli (strain BSR3): 6 reactions and 8 genes.
The model assigns no subsystems; reactions are grouped by the KEGG pathway of their KEGG reaction, so a group may be only a fragment of its pathway. Arrows are two-way because the pipeline did not curate directions.

reaction | equation | compartment | EC | gene rule | PMID
salicylate,NADPH:oxygen oxidoreductase (5-hydroxylating) | H2O + NADP(+) + 2,5-dihydroxybenzoate <-> H(+) + salicylate + dioxygen + NADPH | intracellular | 1.14.13.- | bgla_2g03220 or bgla_2g19240 | -
R06916 | H2O + (1-naphthyl)methanol + NAD(+) <-> H(+) + NADH(2-) + dioxygen + 1-methylnaphthalene | intracellular | 1.14.13.- | bgla_2g03220 or bgla_2g19240 | -
1-hydroxymethylnaphthalene:NAD+ oxidoreductase | H(+) + NADH(2-) + 1-naphthaldehyde <-> (1-naphthyl)methanol + NAD(+) | intracellular | 1.1.1.1 | bgla_1g21180 or bgla_1g27070 or bgla_1g33020 or bgla_2g08380 or bgla_2g10430 or bgla_2g15790 | -
R06926 | H2O + (2-naphthyl)methanol + NAD(+) <-> H(+) + NADH(2-) + dioxygen + 2-methylnaphthalene | intracellular | 1.14.13.- | bgla_2g03220 or bgla_2g19240 | -
(2-naphthyl)methanol:NAD+ oxidoreductase | H(+) + NADH(2-) + 2-naphthaldehyde <-> (2-naphthyl)methanol + NAD(+) | intracellular | 1.1.1.1, 1.1.1.90 | bgla_1g21180 or bgla_1g27070 or bgla_1g33020 or bgla_2g08380 or bgla_2g10430 or bgla_2g15790 | -
R07709 | H2O + NAD(+) + 2,5-dihydroxybenzoate <-> H(+) + NADH(2-) + salicylate + dioxygen | intracellular | 1.14.13.- | bgla_2g03220 or bgla_2g19240 | -

Genes: bgla_2g03220, bgla_2g19240, bgla_1g21180, bgla_1g27070, bgla_1g33020, bgla_2g08380, bgla_2g10430, bgla_2g15790

Subsystem: Naphthalene degradation